Peptidoglycan biosynthesis - Thermosipho sp. 1063
KEGG pathway thp00550
Organism: Thermosipho sp. 1063 (Prokaryotes > Bacteria > Thermotogota > Thermosipho)
Genes are placed on KEGG's reference pathway by orthology. The organism may not use every step.
Class: Metabolism > Glycan biosynthesis and metabolism

## Reactions
  UDP-N-acetyl-alpha-D-glucosamine => UDP-N-acetyl-3-(1-carboxyvinyl)-D-glucosamine. Phosphoenolpyruvate + UDP-N-acetyl-alpha-D-glucosamine <=> UDP-N-acetyl-3-(1-carboxyvinyl)-D-glucosamine + Orthophosphate (R00660, EC 2.5.1.7). Catalysed by UDP-N-acetylglucosamine 1-carboxyvinyltransferase: BG95_07190.
  UDP-N-acetyl-3-(1-carboxyvinyl)-D-glucosamine => UDP-N-acetylmuramate. UDP-N-acetylmuramate + NAD+ <=> UDP-N-acetyl-3-(1-carboxyvinyl)-D-glucosamine + NADH + H+ (R03191, EC 1.3.1.98). Catalysed by UDP-N-acetylmuramate dehydrogenase: BG95_08170.
  UDP-N-acetylmuramate => UDP-N-acetylmuramoyl-L-alanine. ATP + UDP-N-acetylmuramate + L-Alanine <=> ADP + Orthophosphate + UDP-N-acetylmuramoyl-L-alanine (R03193, EC 6.3.2.8). Catalysed by UDP-N-acetylmuramate--alanine ligase: BG95_05200.
  UDP-N-acetylmuramoyl-L-alanine => UDP-N-acetylmuramoyl-L-alanyl-D-glutamate. ATP + UDP-N-acetylmuramoyl-L-alanine + D-Glutamate <=> ADP + Orthophosphate + UDP-N-acetylmuramoyl-L-alanyl-D-glutamate (R02783, EC 6.3.2.9). Catalysed by UDP-N-acetylmuramoylalanine--D-glutamate ligase: BG95_02290.
  UDP-N-acetylmuramoyl-L-alanyl-gamma-D-glutamyl-L-lysine + D-Alanyl-D-alanine => UDPMurNAc(oyl-L-Ala-D-gamma-Glu-L-Lys-D-Ala-D-Ala). ATP + UDP-N-acetylmuramoyl-L-alanyl-gamma-D-glutamyl-L-lysine + D-Alanyl-D-alanine <=> ADP + Orthophosphate + UDPMurNAc(oyl-L-Ala-D-gamma-Glu-L-Lys-D-Ala-D-Ala) (R04573, EC 6.3.2.10). Catalysed by UDP-N-acetylmuramoyl-tripeptide--D-alanyl-D-alanine ligase: BG95_03200.
  UDPMurNAc(oyl-L-Ala-D-gamma-Glu-L-Lys-D-Ala-D-Ala) + di-trans,poly-cis-Undecaprenyl phosphate => MurAc(oyl-L-Ala-D-gamma-Glu-L-Lys-D-Ala-D-Ala)-diphospho-undecaprenol. UDPMurNAc(oyl-L-Ala-D-gamma-Glu-L-Lys-D-Ala-D-Ala) + di-trans,poly-cis-Undecaprenyl phosphate <=> UMP + MurAc(oyl-L-Ala-D-gamma-Glu-L-Lys-D-Ala-D-Ala)-diphospho-undecaprenol (R05629, EC 2.7.8.13). Catalysed by phospho-N-acetylmuramoyl-pentapeptide-transferase: mraY (BG95_03905).
  MurAc(oyl-L-Ala-D-gamma-Glu-L-Lys-D-Ala-D-Ala)-diphospho-undecaprenol => Undecaprenyl-diphospho-N-acetylmuramoyl-(N-acetylglucosamine)-L-alanyl-gamma-D-glutamyl-L-lysyl-D-alanyl-D-alanine. MurAc(oyl-L-Ala-D-gamma-Glu-L-Lys-D-Ala-D-Ala)-diphospho-undecaprenol + UDP-N-acetyl-alpha-D-glucosamine <=> Undecaprenyl-diphospho-N-acetylmuramoyl-(N-acetylglucosamine)-L-alanyl-gamma-D-glutamyl-L-lysyl-D-alanyl-D-alanine + UDP (R05662, EC 2.4.1.227). Catalysed by UDP-N-acetylglucosamine--N-acetylmuramyl-(pentapeptide) pyrophosphoryl-undecaprenol N-acetylglucosamine transferase: BG95_05205.
  UDP-N-acetylmuramoyl-L-alanyl-D-glutamate => UDP-N-acetylmuramoyl-L-alanyl-gamma-D-glutamyl-meso-2,6-diaminopimelate. ATP + UDP-N-acetylmuramoyl-L-alanyl-D-glutamate + meso-2,6-Diaminoheptanedioate <=> ADP + Orthophosphate + UDP-N-acetylmuramoyl-L-alanyl-gamma-D-glutamyl-meso-2,6-diaminopimelate (R02788, EC 6.3.2.13). Catalysed by UDP-N-acetylmuramoyl-L-alanyl-D-glutamate--2,6-diaminopimelate ligase: BG95_03895.
  UDP-N-acetylmuramoyl-L-alanyl-gamma-D-glutamyl-meso-2,6-diaminopimelate + D-Alanyl-D-alanine => UDP-N-acetylmuramoyl-L-alanyl-D-glutamyl-6-carboxy-L-lysyl-D-alanyl-D-alanine. ATP + UDP-N-acetylmuramoyl-L-alanyl-gamma-D-glutamyl-meso-2,6-diaminopimelate + D-Alanyl-D-alanine <=> ADP + Orthophosphate + UDP-N-acetylmuramoyl-L-alanyl-D-glutamyl-6-carboxy-L-lysyl-D-alanyl-D-alanine (R04617, EC 6.3.2.10). Catalysed by UDP-N-acetylmuramoyl-tripeptide--D-alanyl-D-alanine ligase: BG95_03200.
  UDP-N-acetylmuramoyl-L-alanyl-D-glutamyl-6-carboxy-L-lysyl-D-alanyl-D-alanine + di-trans,poly-cis-Undecaprenyl phosphate => Undecaprenyl-diphospho-N-acetylmuramoyl-L-alanyl-D-glutamyl-meso-2,6-diaminopimeloyl-D-alanyl-D-alanine. UDP-N-acetylmuramoyl-L-alanyl-D-glutamyl-6-carboxy-L-lysyl-D-alanyl-D-alanine + di-trans,poly-cis-Undecaprenyl phosphate <=> UMP + Undecaprenyl-diphospho-N-acetylmuramoyl-L-alanyl-D-glutamyl-meso-2,6-diaminopimeloyl-D-alanyl-D-alanine (R05630, EC 2.7.8.13). Catalysed by phospho-N-acetylmuramoyl-pentapeptide-transferase: mraY.
  Undecaprenyl-diphospho-N-acetylmuramoyl-L-alanyl-D-glutamyl-meso-2,6-diaminopimeloyl-D-alanyl-D-alanine => Undecaprenyl-diphospho-N-acetylmuramoyl-(N-acetylglucosamine)-L-alanyl-D-glutamyl-meso-2,6-diaminopimeloyl-D-alanyl-D-alanine. Undecaprenyl-diphospho-N-acetylmuramoyl-L-alanyl-D-glutamyl-meso-2,6-diaminopimeloyl-D-alanyl-D-alanine + UDP-N-acetyl-alpha-D-glucosamine <=> Undecaprenyl-diphospho-N-acetylmuramoyl-(N-acetylglucosamine)-L-alanyl-D-glutamyl-meso-2,6-diaminopimeloyl-D-alanyl-D-alanine + UDP (R05032, EC 2.4.1.227). Catalysed by UDP-N-acetylglucosamine--N-acetylmuramyl-(pentapeptide) pyrophosphoryl-undecaprenol N-acetylglucosamine transferase: BG95_05205.
  UDP-N-acetyl-3-(1-carboxyvinyl)-D-glucosamine => UDP-N-acetylmuramate. UDP-N-acetylmuramate + NADP+ <=> UDP-N-acetyl-3-(1-carboxyvinyl)-D-glucosamine + NADPH + H+ (R03192, EC 1.3.1.98). Catalysed by UDP-N-acetylmuramate dehydrogenase: BG95_08170.
  D-Alanine <=> D-Alanyl-D-alanine. ATP + 2 D-Alanine <=> ADP + Orthophosphate + D-Alanyl-D-alanine (R01150, EC 6.3.2.4). Catalysed by D-alanine-D-alanine ligase: BG95_03190.
  trans,trans-Farnesyl diphosphate => di-trans,poly-cis-Undecaprenyl diphosphate. trans,trans-Farnesyl diphosphate + 8 Isopentenyl diphosphate <=> di-trans,poly-cis-Undecaprenyl diphosphate + 8 Diphosphate (R06447, EC 2.5.1.31). Catalysed by undecaprenyl diphosphate synthase: BG95_07160.
  di-trans,poly-cis-Undecaprenyl diphosphate => di-trans,poly-cis-Undecaprenyl phosphate. di-trans,poly-cis-Undecaprenyl diphosphate + H2O <=> di-trans,poly-cis-Undecaprenyl phosphate + Orthophosphate (R05627, EC 3.6.1.27). Catalysed by undecaprenyl-diphosphatase: BG95_02170.

## Other genes on the map
  BG95_03295: glycosyl transferase [K05366; EC 2.4.99.28, 3.4.16.4]
  BG95_05355: cell cycle protein [K03588; EC 2.4.99.28]
  BG95_03735: cell cycle protein [K05837; EC 2.4.99.28]
  BG95_06680: peptidoglycan glycosyltransferase [K05515; EC 3.4.16.4]
  BG95_00060: peptidoglycan glycosyltransferase [K03587; EC 3.4.16.4]
